# Biosynthesis of amino acids - Minwuia sp. contig_746
KEGG pathway minw01230
Organism: Minwuia sp. contig_746 (Prokaryotes > Bacteria > Alphaproteobacteria > Minwuia)
Projected from a reference pathway through KEGG orthologs, so not all of it need apply to this organism.
Only part of this genome's gene assignments is listed here.
Class: Pathway map

This map presents a modular architecture of the biosynthesis pathways of twenty amino acids, which may be viewed as consisting of the core part and its extensions. The core part is the KEGG module for conversion of three-carbon compounds from glyceraldehyde-3P to pyruvate, together with the pathways around serine and glycine. This KEGG module is the most conserved one in the KEGG MODULE database and is found in almost all the completely sequenced genomes. The extensions are the pathways containing the reaction modules RM001, RM033, RM032, and RM002 for biosynthesis of branched-chain amino acids (left) and basic amino acids (bottom), and the pathways for biosynthesis of histidine and aromatic amino acids (top right). It is interesting to note that the so-called essential amino acids that cannot be synthesized in human and other organisms generally appear in these extensions. Furthermore, the bottom extension of basic amino acids appears to be most divergent containing multiple pathways for lysine biosynthesis and multiple gene sets for arginine biosynthesis.

Valine/isoleucine biosynthesis, pyruvate => valine / 2-oxobutanoate => isoleucine (module M00019, complete in this genome)
Step 1: Pyruvate => (S)-2-Acetolactate. (S)-2-Acetolactate + CO2 <=> 2 Pyruvate (R00226, EC 2.2.1.6). Catalysed by acetolactate synthase I/III small subunit: ilvN (ACMVY4_01780).
Step 2: (S)-2-Acetolactate <=> 3-Hydroxy-3-methyl-2-oxobutanoic acid (R05071, EC 1.1.1.86). Catalysed by ketol-acid reductoisomerase: ilvC (ACMVY4_01775).
Step 3: 3-Hydroxy-3-methyl-2-oxobutanoic acid => (R)-2,3-Dihydroxy-3-methylbutanoate. (R)-2,3-Dihydroxy-3-methylbutanoate + NADP+ <=> 3-Hydroxy-3-methyl-2-oxobutanoic acid + NADPH + H+ (R04440, EC 1.1.1.86). Catalysed by ketol-acid reductoisomerase: ilvC.
Alternative to steps 2-3: (S)-2-Acetolactate => (R)-2,3-Dihydroxy-3-methylbutanoate. (R)-2,3-Dihydroxy-3-methylbutanoate + NADP+ <=> (S)-2-Acetolactate + NADPH + H+ (R04439, EC 1.1.1.86). Catalysed by ketol-acid reductoisomerase: ilvC.
Step 4: (R)-2,3-Dihydroxy-3-methylbutanoate => 3-Methyl-2-oxobutanoic acid. (R)-2,3-Dihydroxy-3-methylbutanoate <=> 3-Methyl-2-oxobutanoic acid + H2O (R04441, EC 4.2.1.9). Catalysed by dihydroxy-acid dehydratase: ilvD (ACMVY4_14740), ilvD (ACMVY4_22030).
Step 5: 3-Methyl-2-oxobutanoic acid <=> L-Valine. Reaction R01214.
Step 6: New starting compound: 2-Oxobutanoate => (S)-2-Aceto-2-hydroxybutanoate. Pyruvate + 2-Oxobutanoate <=> (S)-2-Aceto-2-hydroxybutanoate + CO2 (R08648, EC 2.2.1.6). Catalysed by acetolactate synthase I/III small subunit: ilvN.
Step 7: (S)-2-Aceto-2-hydroxybutanoate <=> (R)-3-Hydroxy-3-methyl-2-oxopentanoate (R05069, EC 1.1.1.86). Catalysed by ketol-acid reductoisomerase: ilvC.
Step 8: (R)-3-Hydroxy-3-methyl-2-oxopentanoate => (R)-2,3-Dihydroxy-3-methylpentanoate. (R)-2,3-Dihydroxy-3-methylpentanoate + NADP+ <=> (R)-3-Hydroxy-3-methyl-2-oxopentanoate + NADPH + H+ (R05068, EC 1.1.1.86). Catalysed by ketol-acid reductoisomerase: ilvC.
Step 9: (R)-2,3-Dihydroxy-3-methylpentanoate => (S)-3-Methyl-2-oxopentanoic acid. (R)-2,3-Dihydroxy-3-methylpentanoate <=> (S)-3-Methyl-2-oxopentanoic acid + H2O (R05070, EC 4.2.1.9). Catalysed by dihydroxy-acid dehydratase: ilvD.
Step 10: (S)-3-Methyl-2-oxopentanoic acid <=> L-Isoleucine. Reaction R02199.

Lysine biosynthesis, succinyl-DAP pathway, aspartate => lysine (module M00016, complete in this genome)
Step 1: L-Aspartate => 4-Phospho-L-aspartate. Reaction R00480.
Step 2: 4-Phospho-L-aspartate => L-Aspartate 4-semialdehyde. Reaction R02291.
Step 3: L-Aspartate 4-semialdehyde => (2S,4S)-4-Hydroxy-2,3,4,5-tetrahydrodipicolinate. Reaction R10147.
Step 4: (2S,4S)-4-Hydroxy-2,3,4,5-tetrahydrodipicolinate => 2,3,4,5-Tetrahydrodipicolinate. 2,3,4,5-Tetrahydrodipicolinate + NAD+ + H2O <=> (2S,4S)-4-Hydroxy-2,3,4,5-tetrahydrodipicolinate + NADH + H+ (R04198, EC 1.17.1.8). Catalysed by 4-hydroxy-tetrahydrodipicolinate reductase: dapB (ACMVY4_05825). Alternatively: 2,3,4,5-Tetrahydrodipicolinate + NADP+ + H2O <=> (2S,4S)-4-Hydroxy-2,3,4,5-tetrahydrodipicolinate + NADPH + H+ (R04199, EC 1.17.1.8). Catalysed by 4-hydroxy-tetrahydrodipicolinate reductase: dapB.
Step 5: 2,3,4,5-Tetrahydrodipicolinate => N-Succinyl-2-L-amino-6-oxoheptanedioate. Succinyl-CoA + 2,3,4,5-Tetrahydrodipicolinate + H2O <=> CoA + N-Succinyl-2-L-amino-6-oxoheptanedioate (R04365, EC 2.3.1.117). Catalysed by 2,3,4,5-tetrahydropyridine-2,6-dicarboxylate N-succinyltransferase: dapD (ACMVY4_15690).
Step 6: N-Succinyl-2-L-amino-6-oxoheptanedioate => N-Succinyl-LL-2,6-diaminoheptanedioate. N-Succinyl-LL-2,6-diaminoheptanedioate + 2-Oxoglutarate <=> N-Succinyl-2-L-amino-6-oxoheptanedioate + L-Glutamate (R04475, EC 2.6.1.17). Catalysed by acetylornithine/N-succinyldiaminopimelate aminotransferase: ACMVY4_03210.
Step 7: N-Succinyl-LL-2,6-diaminoheptanedioate => LL-2,6-Diaminoheptanedioate. N-Succinyl-LL-2,6-diaminoheptanedioate + H2O <=> Succinate + LL-2,6-Diaminoheptanedioate (R02734, EC 3.5.1.18). Catalysed by succinyl-diaminopimelate desuccinylase: dapE (ACMVY4_04280).
Step 8: LL-2,6-Diaminoheptanedioate <=> meso-2,6-Diaminoheptanedioate (R02735, EC 5.1.1.7). Catalysed by diaminopimelate epimerase: dapF (ACMVY4_18250).
Step 9: meso-2,6-Diaminoheptanedioate => L-Lysine. meso-2,6-Diaminoheptanedioate <=> L-Lysine + CO2 (R00451, EC 4.1.1.20). Catalysed by diaminopimelate decarboxylase: lysA (ACMVY4_20850).

Pentose phosphate pathway, non-oxidative phase, fructose-6P => ribose-5P (module M00007, complete in this genome)
Step 1: D-Fructose 6-phosphate + D-Glyceraldehyde 3-phosphate <=> D-Erythrose 4-phosphate + D-Xylulose 5-phosphate (R01067, EC 2.2.1.1). Catalysed by transketolase: tkt (ACMVY4_21520).
Step 2: D-Erythrose 4-phosphate + D-Fructose 6-phosphate <=> Sedoheptulose 7-phosphate + D-Glyceraldehyde 3-phosphate. Sedoheptulose 7-phosphate + D-Glyceraldehyde 3-phosphate <=> D-Erythrose 4-phosphate + D-Fructose 6-phosphate (R08575, EC 2.2.1.2). Catalysed by transaldolase: fsa (ACMVY4_03775).
Step 3: Sedoheptulose 7-phosphate + D-Glyceraldehyde 3-phosphate <=> D-Ribose 5-phosphate + D-Xylulose 5-phosphate (R01641, EC 2.2.1.1). Catalysed by transketolase: tkt.
Step 4: D-Xylulose 5-phosphate <=> D-Ribulose 5-phosphate. D-Ribulose 5-phosphate <=> D-Xylulose 5-phosphate (R01529, EC 5.1.3.1). Catalysed by ribulose-phosphate 3-epimerase: rpe (ACMVY4_08815).
Step 5: D-Ribulose 5-phosphate <=> D-Ribose 5-phosphate. D-Ribose 5-phosphate <=> D-Ribulose 5-phosphate (R01056, EC 5.3.1.6). Catalysed by ribose 5-phosphate isomerase B: rpiB (ACMVY4_20420).

Ornithine biosynthesis, glutamate => ornithine (module M00028, complete in this genome)
Step 1: L-Glutamate => N-Acetyl-L-glutamate. Reaction R00259.
Step 2: N-Acetyl-L-glutamate => N-Acetyl-L-glutamate 5-phosphate. ATP + N-Acetyl-L-glutamate <=> ADP + N-Acetyl-L-glutamate 5-phosphate (R02649, EC 2.7.2.8). Catalysed by acetylglutamate kinase: argB (ACMVY4_08755).
Step 3: N-Acetyl-L-glutamate 5-phosphate => N-Acetyl-L-glutamate 5-semialdehyde. N-Acetyl-L-glutamate 5-semialdehyde + Orthophosphate + NADP+ <=> N-Acetyl-L-glutamate 5-phosphate + NADPH + H+ (R03443, EC 1.2.1.38). Catalysed by N-acetyl-gamma-glutamyl-phosphate reductase: argC (ACMVY4_03105).
Step 4: N-Acetyl-L-glutamate 5-semialdehyde => N-Acetylornithine. N-Acetylornithine + 2-Oxoglutarate <=> N-Acetyl-L-glutamate 5-semialdehyde + L-Glutamate (R02283, EC 2.6.1.11). Catalysed by acetylornithine/N-succinyldiaminopimelate aminotransferase: ACMVY4_03210.
Step 5: N-Acetylornithine => L-Ornithine. Reaction R00669 or R02282.

Cysteine biosynthesis, serine => cysteine (module M00021, complete in this genome)
Step 1: L-Serine => O-Acetyl-L-serine. L-Serine + Acetyl-CoA <=> O-Acetyl-L-serine + CoA (R00586, EC 2.3.1.30). Catalysed by serine O-acetyltransferase: epsC (ACMVY4_17330).
Step 2: O-Acetyl-L-serine + Hydrogen sulfide => L-Cysteine. O-Acetyl-L-serine + Hydrogen sulfide <=> L-Cysteine + Acetate (R00897, EC 2.5.1.47). Catalysed by cysteine synthase: ACMVY4_05745, cysK (ACMVY4_20320).

Glycolysis, core module involving three-carbon compounds (module M00002, partly present)
Step 1: Glycerone phosphate <=> D-Glyceraldehyde 3-phosphate. D-Glyceraldehyde 3-phosphate <=> Glycerone phosphate (R01015, EC 5.3.1.1). Catalysed by triosephosphate isomerase (TIM): tpiA (ACMVY4_16025).
Step 2: D-Glyceraldehyde 3-phosphate <=> 3-Phospho-D-glyceroyl phosphate. D-Glyceraldehyde 3-phosphate + Orthophosphate + NAD+ <=> 3-Phospho-D-glyceroyl phosphate + NADH + H+ (R01061, EC 1.2.1.12). Catalysed by glyceraldehyde 3-phosphate dehydrogenase (phosphorylating): gap (ACMVY4_21515).
Step 3: 3-Phospho-D-glyceroyl phosphate <=> 3-Phospho-D-glycerate. Reaction R01512.
Step 4: 3-Phospho-D-glycerate <=> 2-Phospho-D-glycerate. 2-Phospho-D-glycerate <=> 3-Phospho-D-glycerate (R01518, EC 5.4.2.12). Catalysed by 2,3-bisphosphoglycerate-independent phosphoglycerate mutase: gpmI (ACMVY4_05635).
Step 5: 2-Phospho-D-glycerate <=> Phosphoenolpyruvate. 2-Phospho-D-glycerate <=> Phosphoenolpyruvate + H2O (R00658, EC 4.2.1.11). Catalysed by enolase 1/2/3: eno (ACMVY4_16005).
Step 6: Phosphoenolpyruvate => Pyruvate. Reaction R00200.

Urea cycle (module M00029, partly present)
Step 1: Ammonia => Carbamoyl phosphate. Reaction R00149.
Step 2: Carbamoyl phosphate + L-Ornithine => L-Citrulline. Carbamoyl phosphate + L-Ornithine <=> Orthophosphate + L-Citrulline (R01398, EC 2.1.3.3). Catalysed by ornithine carbamoyltransferase: argF (ACMVY4_03205).
Step 3: L-Citrulline + L-Aspartate => N-(L-Arginino)succinate. Reaction R01954.
Step 4: N-(L-Arginino)succinate => L-Arginine + Fumarate. N-(L-Arginino)succinate <=> Fumarate + L-Arginine (R01086, EC 4.3.2.1). Catalysed by argininosuccinate lyase: argH (ACMVY4_20840).
Step 5: L-Arginine => L-Ornithine + Urea. L-Arginine + H2O <=> L-Ornithine + Urea (R00551, EC 3.5.3.1). Catalysed by arginase: rocF (ACMVY4_19715).

Further reactions
O-Succinyl-L-homoserine => L-Cystathionine. O-Succinyl-L-homoserine + L-Cysteine <=> L-Cystathionine + Succinate (R03260, EC 2.5.1.48). Catalysed by cystathionine gamma-synthase: ACMVY4_19030.
L-Cystathionine => L-Homocysteine. L-Cystathionine + H2O <=> L-Homocysteine + Ammonia + Pyruvate (R01286, EC 4.4.1.13). Catalysed by cysteine-S-conjugate beta-lyase: metC (ACMVY4_15395).
2-Dehydro-3-deoxy-D-arabino-heptonate 7-phosphate => 3-Dehydroquinate. 2-Dehydro-3-deoxy-D-arabino-heptonate 7-phosphate <=> 3-Dehydroquinate + Orthophosphate (R03083, EC 4.2.3.4). Catalysed by 3-dehydroquinate synthase: aroB (ACMVY4_00990).
Shikimate 3-phosphate => 5-O-(1-Carboxyvinyl)-3-phosphoshikimate. Phosphoenolpyruvate + Shikimate 3-phosphate <=> Orthophosphate + 5-O-(1-Carboxyvinyl)-3-phosphoshikimate (R03460, EC 2.5.1.19). Catalysed by 3-phosphoshikimate 1-carboxyvinyltransferase: aroA (ACMVY4_04270).
5-O-(1-Carboxyvinyl)-3-phosphoshikimate => Chorismate. 5-O-(1-Carboxyvinyl)-3-phosphoshikimate <=> Chorismate + Orthophosphate (R01714, EC 4.2.3.5). Catalysed by chorismate synthase: aroC (ACMVY4_01020).
L-Methionine => S-Adenosyl-L-methionine. Orthophosphate + Diphosphate + S-Adenosyl-L-methionine <=> ATP + L-Methionine + H2O (R00177, EC 2.5.1.6). Catalysed by S-adenosylmethionine synthetase: metK (ACMVY4_16270).
Indoleglycerol phosphate => L-Tryptophan. L-Serine + Indoleglycerol phosphate <=> L-Tryptophan + D-Glyceraldehyde 3-phosphate + H2O (R02722, EC 4.2.1.20). Catalysed by tryptophan synthase alpha chain: trpA (ACMVY4_11755).
O-Phospho-L-homoserine => L-Threonine. O-Phospho-L-homoserine + H2O <=> L-Threonine + Orthophosphate (R01466, EC 4.2.3.1). Catalysed by threonine synthase: thrC (ACMVY4_00070).
(S)-1-Pyrroline-5-carboxylate => L-Proline. L-Proline + NADP+ <=> (S)-1-Pyrroline-5-carboxylate + NADPH + H+ (R01251, EC 1.5.1.2). Catalysed by pyrroline-5-carboxylate reductase: proC (ACMVY4_10045).
(R)-2-Methylmalate => 2-Methylmaleate. (R)-2-Methylmalate <=> 2-Methylmaleate + H2O (R03896, EC 4.2.1.35). Catalysed by 3-isopropylmalate/(R)-2-methylmalate dehydratase large subunit: leuC (ACMVY4_22300); 3-isopropylmalate/(R)-2-methylmalate dehydratase small subunit: leuD (ACMVY4_22310).
2-Methylmaleate => D-erythro-3-Methylmalate. 2-Methylmaleate + H2O <=> D-erythro-3-Methylmalate (R03898, EC 4.2.1.35). Catalysed by 3-isopropylmalate/(R)-2-methylmalate dehydratase large subunit: leuC; 3-isopropylmalate/(R)-2-methylmalate dehydratase small subunit: leuD.
O-Phospho-L-serine => L-Serine. O-Phospho-L-serine + H2O <=> L-Serine + Orthophosphate (R00582, EC 3.1.3.3). Catalysed by phosphoserine phosphatase: serB (ACMVY4_01795).
Phenylpyruvate => L-Phenylalanine. L-Phenylalanine + 2-Oxoglutarate <=> Phenylpyruvate + L-Glutamate (R00694, EC 2.6.1.1, 2.6.1.9). Catalysed by aspartate aminotransferase: ACMVY4_14150; histidinol-phosphate aminotransferase: hisC (ACMVY4_05090).
3-(4-Hydroxyphenyl)pyruvate => L-Tyrosine. L-Tyrosine + 2-Oxoglutarate <=> 3-(4-Hydroxyphenyl)pyruvate + L-Glutamate (R00734, EC 2.6.1.1, 2.6.1.9). Catalysed by aspartate aminotransferase: ACMVY4_14150; histidinol-phosphate aminotransferase: hisC.
Citrate <=> Isocitrate (R01324, EC 4.2.1.3). Catalysed by aconitate hydratase A / 2-methylisocitrate dehydratase: acnA (ACMVY4_09695).
5-Phospho-alpha-D-ribose 1-diphosphate => 1-(5-Phospho-D-ribosyl)-ATP. 1-(5-Phospho-D-ribosyl)-ATP + Diphosphate <=> ATP + 5-Phospho-alpha-D-ribose 1-diphosphate (R01071, EC 2.4.2.17). Catalysed by ATP phosphoribosyltransferase: hisG (ACMVY4_19455); ATP phosphoribosyltransferase regulatory subunit: ACMVY4_15370.
Phosphoribosyl-AMP => 5-(5-Phospho-D-ribosylaminoformimino)-1-(5-phosphoribosyl)-imidazole-4-carboxamide. Phosphoribosyl-AMP + H2O <=> 5-(5-Phospho-D-ribosylaminoformimino)-1-(5-phosphoribosyl)-imidazole-4-carboxamide (R04037, EC 3.5.4.19). Catalysed by phosphoribosyl-AMP cyclohydrolase: hisI (ACMVY4_19830).
N-(5'-Phospho-D-1'-ribulosylformimino)-5-amino-1-(5''-phospho-D-ribosyl)-4-imidazolecarboxamide => D-erythro-1-(Imidazol-4-yl)glycerol 3-phosphate. N-(5'-Phospho-D-1'-ribulosylformimino)-5-amino-1-(5''-phospho-D-ribosyl)-4-imidazolecarboxamide + L-Glutamine <=> D-erythro-1-(Imidazol-4-yl)glycerol 3-phosphate + 1-(5'-Phosphoribosyl)-5-amino-4-imidazolecarboxamide + L-Glutamate (R04558, EC 4.3.2.10). Catalysed by imidazole glycerol-phosphate synthase subunit HisF: hisF (ACMVY4_07495); imidazole glycerol-phosphate synthase subunit HisH: hisH (ACMVY4_07510).
3-(Imidazol-4-yl)-2-oxopropyl phosphate => L-Histidinol phosphate. L-Histidinol phosphate + 2-Oxoglutarate <=> 3-(Imidazol-4-yl)-2-oxopropyl phosphate + L-Glutamate (R03243, EC 2.6.1.9). Catalysed by histidinol-phosphate aminotransferase: hisC.
L-Aspartate 4-semialdehyde => L-2,4-Diaminobutanoate. L-Glutamate + L-Aspartate 4-semialdehyde <=> 2-Oxoglutarate + L-2,4-Diaminobutanoate (R06977, EC 2.6.1.76). Catalysed by diaminobutyrate-2-oxoglutarate transaminase: ectB (ACMVY4_12910).
3-Methyl-2-oxobutanoic acid => alpha-Isopropylmalate. alpha-Isopropylmalate + CoA <=> Acetyl-CoA + 3-Methyl-2-oxobutanoic acid + H2O (R01213, EC 2.3.3.13). Catalysed by 2-isopropylmalate synthase: leuA (ACMVY4_16355), cimA (ACMVY4_17900).
alpha-Isopropylmalate => (2R,3S)-3-Isopropylmalate. (2R,3S)-3-Isopropylmalate <=> alpha-Isopropylmalate (R10170, EC 4.2.1.33). Catalysed by 3-isopropylmalate/(R)-2-methylmalate dehydratase large subunit: leuC; 3-isopropylmalate/(R)-2-methylmalate dehydratase small subunit: leuD.
L-Aspartate <=> Oxaloacetate. L-Aspartate + 2-Oxoglutarate <=> Oxaloacetate + L-Glutamate (R00355, EC 2.6.1.1). Catalysed by aspartate aminotransferase: ACMVY4_14150.
L-Aspartate => L-Asparagine. ATP + L-Aspartate + L-Glutamine + H2O <=> AMP + Diphosphate + L-Asparagine + L-Glutamate (R00578, EC 6.3.5.4). Catalysed by asparagine synthase (glutamine-hydrolysing): asnB (ACMVY4_02615), asnB (ACMVY4_11890), asnB (ACMVY4_18530), asnB (ACMVY4_20635), asnB (ACMVY4_20700), asnB (ACMVY4_22190).
Glycine <=> L-Serine. 5,10-Methylenetetrahydrofolate + Glycine + H2O <=> Tetrahydrofolate + L-Serine (R00945, EC 2.1.2.1). Catalysed by glycine hydroxymethyltransferase: glyA (ACMVY4_05910), glyA (ACMVY4_20415).
(S)-1-Pyrroline-5-carboxylate => L-Proline. L-Proline + NAD+ <=> (S)-1-Pyrroline-5-carboxylate + NADH + H+ (R01248, EC 1.5.1.2). Catalysed by pyrroline-5-carboxylate reductase: proC.
O-Phospho-L-serine => L-Cysteine. O-Phospho-L-serine + Hydrogen sulfide <=> L-Cysteine + Orthophosphate (R07274, EC 2.5.1.47). Catalysed by cysteine synthase: ACMVY4_05745, cysK.
L-Phenylalanine => L-Tyrosine. Tetrahydrobiopterin + L-Phenylalanine + Oxygen <=> Dihydrobiopterin + L-Tyrosine + H2O (R01795, EC 1.14.16.1). Catalysed by phenylalanine-4-hydroxylase: phhA (ACMVY4_12595).
L-Histidinol => L-Histidine. L-Histidinol + 2 NAD+ + H2O <=> L-Histidine + 2 NADH + 2 H+ (R01158, EC 1.1.1.23). Catalysed by histidinol dehydrogenase: hisD (ACMVY4_19460).

Modules complete in this genome
Valine/isoleucine biosynthesis, pyruvate => valine / 2-oxobutanoate => isoleucine (M00019)
Cysteine biosynthesis, serine => cysteine (M00021)
Shikimate pathway, phosphoenolpyruvate + erythrose-4P => chorismate (M00022)
Ornithine biosynthesis, glutamate => ornithine (M00028)
Ectoine biosynthesis, aspartate => ectoine (M00033)
Citrate cycle, first carbon oxidation, oxaloacetate => 2-oxoglutarate (M00010)
Pentose phosphate pathway, non-oxidative phase, fructose-6P => ribose-5P (M00007)
Lysine biosynthesis, succinyl-DAP pathway, aspartate => lysine (M00016)
Isoleucine biosynthesis, threonine => 2-oxobutanoate => isoleucine (M00570)
Leucine biosynthesis, 2-oxoisovalerate => 2-oxoisocaproate (M00432)
